One subsystem of 2585118.3 (emmamglass/ProbioticsAndWomensHealth), a genome-scale metabolic model of Alistipes communis: 13 reactions and 12 genes.
The model file names no subsystems; reactions are grouped by the subsystem or pathway that their identifiers have in BiGG, VMH, KEGG or MetaCyc, so a group may be only a fragment of its pathway.
The model names genes by KEGG entries, such as acou:A5CBH24_12780. These are probably homologs, not this organism's own genes.

- H2O + GTP → Formamidopyrimidine nucleoside triphosphate + H+ in the cytosol. Gtp 8,9-Hydrolase (EC 3.5.4.16), encoded by acou:A5CBH24_12780 or wsu:WS2117 or fnf:BSQ88_09570.
- H2O + Formamidopyrimidine nucleoside triphosphate ⇌ 2,5-Diaminopyrimidine nucleoside triphosphate + Formate + H+ in the cytosol. Formamidopyrimidine Nucleoside Triphosphate Amidohydrolase (EC 3.5.4.16), encoded by acou:A5CBH24_12780 or wsu:WS2117 or fnf:BSQ88_09570.
- 2,5-Diaminopyrimidine nucleoside triphosphate ⇌ 2,5-Diamino-6-(5'-triphosphoryl-3',4'-trihydroxy-2'-oxopentyl)- amino-4-oxopyrimidine in the cytosol. 2,5-Diaminopyrimidine Nucleoside Triphosphate Mutase (EC 3.5.4.16), encoded by acou:A5CBH24_12780 or wsu:WS2117 or fnf:BSQ88_09570.
- 2,5-Diamino-6-(5'-triphosphoryl-3',4'-trihydroxy-2'-oxopentyl)- amino-4-oxopyrimidine → H2O + 7,8-Dihydroneopterin 3'-triphosphate in the cytosol. 2-Amino-4-Hydroxy-6-(Erythro-1,2,3-Trihydroxypropyl) Dihydropteridine Triphosphate Hydrolase (EC 3.5.4.16), encoded by acou:A5CBH24_12780 or wsu:WS2117 or fnf:BSQ88_09570.
- 7,8-Dihydroneopterin 3'-triphosphate ⇌ 6-Pyruvoyltetrahydropterin + Triphosphate in the cytosol. 2-Amino-4-Hydroxy-6-(Erythro-1,2,3-Trihydroxypropyl) Dihydropteridine Triphosphate Lyase (EC 4.2.3.12), encoded by acou:A5CBH24_11000.
- H2O + 7,8-Dihydroneopterin 3'-triphosphate ⇌ 2-amino-4-oxo-3,4,5,6,7,8-hexahydropteridine-6-carboxylate + H+ + Acetaldehyde + Triphosphate in the cytosol. 7,8-Dihydroneopterin 3'-Triphosphate Acetaldehyde-Lyase (6-Carboxy-5,6,7,8-Tetrahydropterin And Triphosphate-Forming) (EC 4.1.2.50), encoded by acou:A5CBH24_11000.
- 3 H2O + 7,8-Dihydroneopterin 3'-triphosphate → 3 Phosphate + 2 H+ + Dihydroneopterin in the cytosol. 2-Amino-4-Hydroxy-6-(Erythro-1,2,3-Trihydroxypropyl) Dihydropteridine Triphosphate Phosphohydrolase (Alkaline Optimum) (EC 3.1.3.1), encoded by acou:A5CBH24_26490.
- Dihydroneopterin ⇌ Glycolaldehyde + 6-hydroxymethyl dihydropterin in the cytosol. Dihydroneopterin Aldolase (EC 4.1.2.25), encoded by acou:A5CBH24_15200.
- ATP + 6-hydroxymethyl dihydropterin ⇌ 2-Amino-4-hydroxy-6-hydroxymethyl-7-8-dihydropteridinediphosphate + AMP + 2 H+ in the cytosol. 2-amino-4-hydroxy-6-hydroxymethyldihydropteridine diphosphokinase (EC 2.7.6.3), encoded by acou:A5CBH24_13250.
- ABEE + 2-Amino-4-hydroxy-6-hydroxymethyl-7-8-dihydropteridinediphosphate → PPi + Dihydropteroate in the cytosol. (2-amino-4-hydroxy-7,8-dihydropteridin-6-yl)methyl-diphosphate:4-aminobenzoate 2-amino-4-hydroxydihydropteridine-6-methenyltransferase (EC 2.5.1.15), encoded by acou:A5CBH24_19150.
- Dihydropteroate + ATP + L-Glutamate → Dihydrofolate + ADP + Phosphate + H+ in the cytosol. 7,8-dihydrofolate synthetase (EC 6.3.2.12, 6.3.2.17), encoded by acou:A5CBH24_13460.
- ABEE + 6-hydroxymethyl dihydropterin ⇌ H2O + Dihydropteroate in the cytosol. 2-Amino-4-hydroxy-6-hydroxymethyl-7,8-dihydropteridine:4- (EC 2.5.1.15), encoded by acou:A5CBH24_19150.
- H2O + GTP → 8-amino-2,12,12-trihydroxy-4,4a,5a,6,9,10,11,11a,12,12a-decahydro-[1,3,2]dioxaphosphinino[4',5':5,6]pyrano[3,2-g]pteridine 2-oxide + PPi + H+ in the cytosol. Molybdenum Cofactor Biosynthesis Protein 1 (EC 4.1.99.18), encoded by lim:L103DPR2_01548 or aarg:Aargi30884_16050 or gom:D7316_02196.

Genes: acou:A5CBH24_13460, acou:A5CBH24_11000, acou:A5CBH24_12780, wsu:WS2117, fnf:BSQ88_09570, lim:L103DPR2_01548, aarg:Aargi30884_16050, gom:D7316_02196, acou:A5CBH24_15200, acou:A5CBH24_26490, acou:A5CBH24_13250, acou:A5CBH24_19150

Subsystem: Folate biosynthesis